1947196.0 (lanl/friendlyNets): genome-scale metabolic model of Prevotella sp. UBA6836
File 1947196.0.xml in the GitHub repository lanl/friendlyNets.

The model has 925 reactions, 943 metabolites and 499 genes. Metabolites by compartment: cytosol 875, extracellular space 68.
The model file names no subsystems; reactions are grouped by the subsystem or pathway that their identifiers have in BiGG, VMH, KEGG or MetaCyc, so a group may be only a fragment of its pathway.

Subsystems (reactions, genes):
- Reactions with no subsystem: 231, 154
- Transport: 73, 37
- Exchange and demand reactions: 71, 0
- Purine metabolism: 48, 32
- Pyrimidine metabolism: 47, 26
- Fatty acid biosynthesis: 34, 11
- Porphyrin and chlorophyll metabolism: 32, 22
- Glycine, serine and threonine metabolism: 20, 13
- Lipopolysaccharide biosynthesis: 18, 11
- Cysteine and methionine metabolism: 15, 12
- Alanine, aspartate and glutamate metabolism: 13, 19
- Nicotinate and nicotinamide metabolism: 13, 12
- Folate biosynthesis: 12, 9
- Pentose and glucuronate interconversions: 12, 12
- Terpenoid backbone biosynthesis: 12, 6
- Valine, leucine and isoleucine biosynthesis: 12, 9
- Amino sugar and nucleotide sugar metabolism: 12, 10
- Ubiquinone and other terpenoid-quinone biosynthesis: 12, 10
- Fructose and mannose metabolism: 11, 11
- Pantothenate and CoA biosynthesis: 11, 5
- Arginine and proline metabolism: 11, 12
- Phenylalanine, tyrosine and tryptophan biosynthesis: 11, 10
- Glycolysis / Gluconeogenesis: 10, 14
- Thiamine metabolism: 9, 8
- Riboflavin metabolism: 8, 4
- Fatty Acid Degradation: 8, 1
- Starch and sucrose metabolism: 7, 9
- Lysine biosynthesis: 7, 6
- Pentose phosphate pathway: 7, 6
- biotin biosynthesis I: 7, 5
- Peptidoglycan biosynthesis: 6, 4
- Streptomycin biosynthesis: 6, 9
- Histidine metabolism: 6, 4
- One carbon pool by folate: 6, 4
- Citrate cycle (TCA cycle): 5, 7
- Glyoxylate and dicarboxylate metabolism: 5, 5
- Valine, leucine and isoleucine degradation: 5, 4
- Pyruvate metabolism: 5, 5
- superpathway of chorismate metabolism: 4, 3
- Biotin metabolism: 4, 1
- Vitamin B6 metabolism: 3, 3
- Methane metabolism: 3, 2
- Propanoate metabolism: 3, 4
- Galactose metabolism: 3, 4
- Glutathione metabolism: 3, 2
- ubiquinol-8 biosynthesis (eukaryotic): 3, 0
- glycine biosynthesis II: 3, 0
- Inositol phosphate metabolism: 2, 1
- Phenylalanine metabolism: 2, 5
- Glycerophospholipid metabolism: 2, 1
- Carbon fixation in photosynthetic organisms: 2, 2
- Lipoic acid metabolism: 2, 1
- Nitrogen metabolism: 2, 1
- D-Glutamine and D-glutamate metabolism: 2, 2
- ATP biosynthesis: 2, 8
- beta-Alanine metabolism: 2, 2
- long-chain fatty acid activation: 2, 2
- Lipid A-core biosynthesis (E. coli K-12): 2, 0
- glycine betaine biosynthesis IV (from glycine): 2, 0
- L-methionine biosynthesis I: 2, 0
- 2-aminoethylphosphonate degradation III: 2, 0
- S-adenosyl-L-methionine cycle I: 1, 1
- superpathway of (Kdo)2-lipid A biosynthesis: 1, 1
- 2-deoxy-D-glucose 6-phosphate degradation: 1, 1
- poly(ribitol phosphate) wall teichoic acid biosynthesis I (B. subtilis): 1, 1
- L-lysine biosynthesis I: 1, 1
- 1,3-propanediol biosynthesis (engineered): 1, 1
- superoxide radicals degradation: 1, 1
- Tyrosine metabolism: 1, 1
- D-Alanine metabolism: 1, 1
- Butanoate metabolism: 1, 2
- Sulfur metabolism: 1, 2
- enterobacterial common antigen biosynthesis: 1, 1
- aerobic respiration I (cytochrome c): 1, 2
- Benzoate degradation: 1, 1
- Glycerolipid metabolism: 1, 1
- Aminobenzoate degradation: 1, 2
- sedoheptulose bisphosphate bypass: 1, 1
- superpathway of purine nucleotides de novo biosynthesis II: 1, 1
- Sphingolipid metabolism: 1, 1
- superpathway of fucose and rhamnose degradation: 1, 1
- thiamine diphosphate biosynthesis I (E. coli): 1, 2
- thiazole biosynthesis II (aerobic bacteria): 1, 1
- thiazole biosynthesis I (facultative anaerobic bacteria): 1, 1
- pyruvate fermentation to acetate and lactate I: 1, 1
- Lysine degradation: 1, 0
- Tryptophan metabolism: 1, 0
- L-lysine degradation VII: 1, 0
- rubber biosynthesis: 1, 0
- pyridoxal 5'-phosphate biosynthesis II: 1, 0
- L-cysteine degradation II: 1, 0

Biomass reaction biomass: 0.00280616 Heme + 0.00280616 Menaquinone 8 + 0.00280616 Riboflavin + 0.00280616 Siroheme + 0.00280616 FMN + 0.0311453 Phosphatidylglycerol dioctadecanoyl + 0.00280616 Mn2+ + 0.00280616 Zn2+ + 0.00280616 Pyridoxal phosphate + 0.0250106 core oligosaccharide lipid A + 0.00280616 2-Demethylmenaquinone 8 + 0.0311453 Stearoylcardiolipin (B. subtilis) + 0.0472019 L-Tryptophan + 0.00280616 Calomide + 0.00280616 Tetrahydrofolate + 0.00280616 Ubiquinone-8 + 0.00280616 Fe2+ + 0.0250106 Peptidoglycan polymer (n subunits) + 0.00280616 NAD + 40.1102 ATP + 0.219088 L-Glutamate + 0.0908319 UTP + 0.00280616 Spermidine + 0.00280616 CoA + 0.0311453 phosphatidylethanolamine dioctadecanoyl + 0.00280616 Sulfate + 0.427934 L-Alanine + DNA replication + 0.211073 L-Threonine + 0.00280616 10-Formyltetrahydrofolate + 0.00280616 BIOT + 0.00280616 ACP + 0.246697 L-Arginine + 0.00280616 S-Adenosyl-L-methionine + 0.0157642 TTP + Protein biosynthesis + 0.135407 GTP + 0.375389 L-Leucine + 0.00280616 GSH + 0.00280616 Co2+ + 0.00280616 Cu2+ + 0.200831 L-Aspartate + 0.184355 L-Proline + 0.0841036 CTP + 0.241799 L-Isoleucine + 0.219088 L-Glutamine + 0.00280616 NADP + 0.00280616 5-Methyltetrahydrofolate + 0.00280616 Ca2+ + 0.50987 Glycine + 0.154519 L-Phenylalanine + RNA transcription + 0.00280616 Putrescine + 0.0162769 dCTP + 0.200831 L-Asparagine + 0.127801 L-Methionine + 0.00280616 UDP-N-acetylglucosamine + 0.0157642 dATP + 0.00280616 Cl- + 0.352233 L-Valine + 0.0250106 Bactoprenyl diphosphate + 0.120677 L-Tyrosine + 0.0162769 dGTP + 0.00280616 fe3 + 0.0761465 L-Cysteine + 0.00280616 TPP + 0.0792636 L-Histidine + 35.5403 H2O + 0.00280616 FAD + 0.179456 L-Serine + 0.00280616 K+ + 0.285438 L-Lysine + 0.00280616 Mg => 0.00280616 apo-ACP + Biomass + 40 ADP + 40 H+ + 0.4846 PPi + 39.9972 Phosphate + 0.00280616 Dimethylbenzimidazole + 0.0250106 Peptidoglycan polymer (n-1 subunits) + 0.00280616 Cobinamide